Squalene and cholesterol synthesis in Homo sapiens
Subsystem of FastCoreTest (opencobra/cobratoolbox), a genome-scale metabolic model of Homo sapiens. It holds 6 reactions and 7 genes.

reaction | equation | compartment | EC | gene rule | PMID
Desmosterol reductase | proton + Nicotinamide adenine dinucleotide phosphate - reduced + desmosterol -> Nicotinamide adenine dinucleotide phosphate + cholesterol | endoplasmic reticulum | - | DHCR24 | 17015489, 18216769, 6833883, 11229876, 12121718
Hydroxymethylglutaryl CoA reductase (ir) in cytosol | 2 proton + 2 Nicotinamide adenine dinucleotide phosphate - reduced + Hydroxymethylglutaryl-CoA -> 2 Nicotinamide adenine dinucleotide phosphate + Coenzyme A + (R)-mevalonate | cytosol | - | HMGCR | 17015489, 18216769, 6833883, 11229876
mevalonate kinase (atp) cytosol | ATP + (R)-mevalonate -> ADP + proton + (R)-5-phosphonatomevalonate(3-) | cytosol | - | MVK | 17015489, 18216769, 6833883, 11229876, 12121718
phosphomevalonate kinase, cytosol | ATP + (R)-5-phosphonatomevalonate(3-) -> ADP + (R)-5-Diphosphomevalonate | cytosol | - | PMVK | 17015489, 18216769, 6833883, 11229876, 12121718
diphosphomevalonate decarboxylase, cytosol | ATP + (R)-5-Diphosphomevalonate -> ADP + hydrogenphosphate + carbon dioxide + Isopentenyl diphosphate | cytosol | - | MVD | 17015489, 18216769, 6833883, 11229876, 12121718
isopentenyl-diphosphate D-isomerase | Isopentenyl diphosphate <-> Dimethylallyl diphosphate | cytosol | 5.3.3.2 | (IDI1) or (IDI2) | 17015489, 18216769, 6833883, 11229876, 12121718